Reactions with no subsystem in Salmonella enterica subsp enterica serovar Enteritidis str 53 407
Subsystem of AGORA2 Salmonella enterica subsp enterica serovar Enteritidis str 53 407, a genome-scale metabolic model of Salmonella enterica subsp enterica serovar Enteritidis str 53 407, version 2.01. It holds 34 reactions and 23 genes.

- ADP [cytosol] + 4 H+ [periplasm] + phosphate [cytosol] => ATP [cytosol] + H2O [cytosol] + 3 H+ [cytosol]. ATP synthase (four protons for one ATP), periplasmatic, no gene assigned.
- 2 H+ [cytosol] + 0.5 O2 [cytosol] + Ubiquinol-8 [cytosol] => H2O [cytosol] + 2 H+ [periplasm] + Ubiquinone-8 [cytosol]. cytochrome oxidase bd (ubiquinol-8: 2 protons), periplasmatic, no gene assigned.
- Formate [cytosol] + 3 H+ [cytosol] + Ubiquinone-8 [cytosol] => CO2 [cytosol] + 2 H+ [periplasm] + Ubiquinol-8 [cytosol]. formate dehydrogenase (quinone-8: 2 protons), periplasmatic, no gene assigned.
- 2 Fe2+ + H+ + NAD+ <=> 2 Fe3+ + NADH in the cytosol. Fe2 NAD oxidoreductase, encoded by SEEE3407_RS40080. MetaNetX MNXR7459.
- 0.0079397 10-Formyltetrahydrofolate + 0.0079397 2-Demethylmenaquinone 8 + 0.0079397 5-Methyltetrahydrofolate + 0.0079397 acyl carrier protein + 0.0018061 Peptidoglycan polymer (n subunits) + 0.0079397 Adenosylcobalamin + 0.26756 L-alanine + 0.0079397 S-Adenosyl-L-methionine + 0.1934 L-arginine + 0.14833 L-asparagine + 0.14833 L-aspartate + 41.2914 ATP + 0.0079397 calcium(2+) + 0.0079397 Chloride + 0.0085871 cardiolipin (tetraoctadecanoyl, n-C18:0) + 0.0085871 cardiolipin (14-methyl-hexadecanoyl, anteiso-C17) + 0.0085871 cardiolipin (15-methyl-hexadecanoyl, iso-C17) + 0.0079397 CoA + 0.0079397 Co2+ + 0.025039 core oligosaccharide lipid A + 0.026124 CTP + 0.0079397 Cu2+ + 0.056954 L-cysteine + 0.012872 dATP + 0.014001 dCTP + 0.014001 dGTP + DNA replication + 0.02504 dTDP-L-rhamnose + 0.012872 dTTP + 0.0079397 FAD + 0.0079397 Fe2+ + 0.0079397 Fe3+ + 0.261 L-glutamine + 0.261 L-glutamate + 0.40933 Glycine + 0.0079397 Reduced glutathione + 0.042403 GTP + 41.257 H+ + 0.081948 L-histidine + 0.27043 L-isoleucine + 0.0079397 potassium + 0.02504 KDO(2)-lipid IV(A) with laurate + 0.34746 L-leucine + 0.3237 L-lysine + 0.1135 L-methionine + 0.0079397 magnesium + 0.0079397 Mn2+ + 0.0079397 Menaquinone 8 + 0.0079397 NAD+ + 0.0079397 NADP+ + 0.0085871 phosphatidylethanolamine (dioctadecanoyl, n-C18:0) + 0.0085871 Phosphatidylethanolamine (14-methyl-hexadecanoyl, anteiso-C17) + 0.0085871 Phosphatidylethanolamine (15-methyl-hexadecanoyl, iso-C17) + 0.0085871 Phosphatidylglycerol (dioctadecanoyl, n-C18:0) + 0.0085871 Phosphatidylglycerol (14-methyl-hexadecanoyl, anteiso-C17) + 0.0085871 Phosphatidylglycerol (15-methyl-hexadecanoyl, iso-C17) + 0.17619 L-phenylalanine + 0.0079397 Protoheme + 0.16103 L-proline + Protein biosynthesis + 0.0079397 Putrescine + 0.0079397 Pyridoxal 5-phosphate + 0.0079397 Ubiquinone-8 + 0.0079397 Riboflavin + RNA transcription + 0.21675 L-serine + 0.0079397 Siroheme + 0.0079397 sulfate + 0.0079397 Spermidine + 0.0079397 5,6,7,8-Tetrahydrofolate + 0.0079397 Thiamine diphosphate + 0.18684 L-threonine + 0.054496 L-tryptophan + 0.11104 L-tyrosine + 0.0018061 Undecaprenyl diphosphate + 0.028225 UTP + 0.30772 L-valine + 0.0079397 Zinc => 0.0072242 Peptidoglycan polymer (n-1 subunits) + 41.257 ADP + 0.0079397 apoprotein + Produced biomass + 0.0079397 Cobinamide + 0.0079397 5,6-Dimethylbenzimidazole + 45.354 H2O + 41.2491 phosphate + 0.18489 Diphosphate in the cytosol. bio1, no gene assigned.
- H+ + NADH + Riboflavin => NAD+ + Reduced riboflavin in the cytosol. flavin reductase (NAD) (EC 1.5.1.36, 1.5.1.41), encoded by SEEE3407_RS40655. MetaNetX MNXR82867.
- Reduced ferredoxin + NADP+ => Oxidized ferredoxin + H+ + NADPH in the cytosol. frdo (EC 1.18.1.2), encoded by SEEE3407_RS26600 or WP_000796303.1.
- Hydrogen [cytosol] + 2 H+ [cytosol] + Ubiquinone-8 [cytosol] => 2 H+ [periplasm] + Ubiquinol-8 [cytosol]. hydrogenase (ubiquinone-8: 2 protons), periplasmatic, no gene assigned.
- H+ + NADH + Ubiquinone-8 => NAD+ + Ubiquinol-8 in the cytosol. NADH dehydrogenase (ubiquinone-8 ) (EC 1.6.5.3), encoded by SEEE3407_RS31320 or WP_000211053.1. MetaNetX MNXR83430.
- 4.5 H+ [cytosol] + NADH [cytosol] + Ubiquinone-8 [cytosol] => 3.5 H+ [periplasm] + NAD+ [cytosol] + Ubiquinol-8 [cytosol]. NADH dehydrogenase (ubiquinone-8 & 3.5 protons), periplasmatic, no gene assigned.
- 2 H+ [cytosol] + Nitrate [cytosol] + Ubiquinol-8 [cytosol] => H2O [cytosol] + 2 H+ [periplasm] + Nitrite [cytosol] + Ubiquinone-8 [cytosol]. Nitrate reductase (Ubiquinol-8), periplasmatic, no gene assigned.
- 5 H+ + 3 NADH + Nitrite => 2 H2O + 3 NAD+ + Ammonium in the cytosol. nitrite Reductase (NADH) (EC 1.7.1.15), encoded by 1116477.3.96_51.peg. MetaNetX MNXR83471.
- 5 H+ + 3 NADPH + Nitrite => 2 H2O + 3 NADP+ + Ammonium in the cytosol. Nitrite reductase (NADP) (EC 1.7.1.4), encoded by 1116477.3.96_51.peg. MetaNetX MNXR83472.
- 6 Ferricytochrome c + 2 H2O + Ammonium <=> 6 Ferrocytochrome C + 8 H+ + Nitrite in the cytosol. Cytochrome c nitrite reductase (EC 1.7.2.2), encoded by SEEE3407_RS28925. MetaNetX MNXR93873.
- Nitrate [periplasm] + Ubiquinol-8 [cytosol] => H2O [periplasm] + Nitrite [periplasm] + Ubiquinone-8 [cytosol]. Respiratory nitrate reductase, periplasmic (Ubiquinol), periplasmatic, no gene assigned.
- 2 H+ [periplasm] + 3 Menaquinol 8 [cytosol] + Nitrite [periplasm] => 2 H2O [periplasm] + 3 Menaquinone 8 [cytosol] + Ammonium [periplasm]. Ammonia-forming cytochrome c nitrite reductase, periplasmic (Menaquinol), periplasmatic, no gene assigned.
- Hydrogen [cytosol] + 2 H+ [cytosol] + Menaquinone 8 [cytosol] => 2 H+ [periplasm] + Menaquinol 8 [cytosol]. Hydrogenase (menaquinone8: 2 protons), periplasmatic, no gene assigned.
- 4 H+ [cytosol] + Menaquinol 8 [cytosol] + 0.5 O2 [cytosol] => H2O [cytosol] + 4 H+ [periplasm] + Menaquinone 8 [cytosol]. Cytochrome oxidase, proton pump (Menaquinol), periplasmatic, no gene assigned.
- H+ + Menaquinone 8 + NADH => Menaquinol 8 + NAD+ in the cytosol. NADH dehydrogenase (menaquinone-8 & 0 protons) (EC 1.6.5.3), encoded by SEEE3407_RS31320 or WP_000211053.1. MetaNetX MNXR83428.
- 2 H+ [cytosol] + Menaquinol 8 [cytosol] + 0.5 O2 [cytosol] => H2O [cytosol] + 2 H+ [periplasm] + Menaquinone 8 [cytosol]. cytochrome oxidase bd (menaquinol-8: 2 protons), periplasmatic, no gene assigned.
- Dimethyl sulfoxide + Menaquinol 8 => Dimethyl sulfide + H2O + Menaquinone 8 in the cytosol. Dimethyl sulfoxide reductase (Menaquinol 8) (EC 1.8.5.3), encoded by (SEEE3407_RS29080 or SEEE3407_RS37200 or SEEE3407_RS27175) and (SEEE3407_RS29075 or SEEE3407_RS27180) and (SEEE3407_RS29070 or SEEE3407_RS27185 or SEEE3407_RS38145). MetaNetX MNXR26703.
- Dimethyl sulfoxide [periplasm] + Menaquinol 8 [cytosol] => Dimethyl sulfide [periplasm] + H2O [periplasm] + Menaquinone 8 [cytosol]. Dimethyl sulfoxide reductase (Menaquinol), periplasmatic, no gene assigned.
- 2 H+ [cytosol] + Menaquinol 8 [cytosol] + Nitrate [cytosol] => H2O [cytosol] + 2 H+ [periplasm] + Menaquinone 8 [cytosol] + Nitrite [cytosol]. Nitrate reductase (Menaquinol-8), periplasmatic, no gene assigned.
- Menaquinol 8 [cytosol] + Nitrate [periplasm] => H2O [periplasm] + Menaquinone 8 [cytosol] + Nitrite [periplasm]. Respiratory nitrate reductase, periplasmic (Menaquinol), periplasmatic, no gene assigned.
- 2 H+ [periplasm] + Nitrite [periplasm] + 3 Ubiquinol-8 [cytosol] => 2 H2O [periplasm] + Ammonium [periplasm] + 3 Ubiquinone-8 [cytosol]. Ammonia-forming cytochrome c nitrite reductase, periplasmic (Ubiquinol), periplasmatic, no gene assigned.
- H+ + Menaquinol 8 + Trimethylamine N-oxide => H2O + Menaquinone 8 + trimethylamine in the cytosol. Trimethylamine N-oxide reductase (menaquinol 8) (EC 1.6.6.9), encoded by (SEEE3407_RS27180 or SEEE3407_RS29075) and (SEEE3407_RS38145 or SEEE3407_RS29070 or SEEE3407_RS27185) and (SEEE3407_RS29080 or SEEE3407_RS37200 or SEEE3407_RS27175). MetaNetX MNXR26708.
- H+ [periplasm] + Menaquinol 8 [cytosol] + Trimethylamine N-oxide [periplasm] => H2O [periplasm] + Menaquinone 8 [cytosol] + trimethylamine [periplasm]. Trimethylamine N-oxide reductase menaquinol 8 (extracellular) irreversible, periplasmatic, no gene assigned.
- 2-Demethylmenaquinol 8 [cytosol] + H+ [periplasm] + Trimethylamine N-oxide [periplasm] <=> 2-Demethylmenaquinone 8 [cytosol] + H2O [periplasm] + trimethylamine [periplasm]. Trimethylamine N-oxide reductase demethylmenaquinol 8 (extracellular), periplasmatic, no gene assigned.
- 2-Demethylmenaquinone 8 + Hydrogen => 2-Demethylmenaquinol 8 in the cytosol. Hydrogenase (Demethylmenaquinone-8: 2 protons) (EC 1.12.99.6), encoded by (SEEE3407_RS35390 or SEEE3407_RS34085 or SEEE3407_RS45245) and (SEEE3407_RS45260 or SEEE3407_RS35385 or SEEE3407_RS34090). MetaNetX MNXR69268.
- 2-Demethylmenaquinol 8 + Dimethyl sulfoxide => 2-Demethylmenaquinone 8 + Dimethyl sulfide + H2O in the cytosol. Dimethyl sulfoxide reductase (Demethylmenaquinol 8) (EC 1.8.5.3), encoded by (SEEE3407_RS27175 or SEEE3407_RS37200 or SEEE3407_RS29080) and (SEEE3407_RS38145 or SEEE3407_RS27185 or SEEE3407_RS29070) and (SEEE3407_RS29075 or SEEE3407_RS27180). MetaNetX MNXR26772.
- 2-Demethylmenaquinone 8 + H+ + NADH => 2-Demethylmenaquinol 8 + NAD+ in the cytosol. NADH dehydrogenase (demethylmenaquinone-8 & 0 protons) (EC 1.6.5.3), encoded by SEEE3407_RS31320 or WP_000211053.1. MetaNetX MNXR26765.
- 2-Demethylmenaquinol 8 [cytosol] + Dimethyl sulfoxide [periplasm] => 2-Demethylmenaquinone 8 [cytosol] + Dimethyl sulfide [periplasm] + H2O [periplasm]. Dimethyl sulfoxide reductase (2-demethylmenaquinone), periplasmatic, no gene assigned.
- 2-Demethylmenaquinol 8 + H+ + Trimethylamine N-oxide => 2-Demethylmenaquinone 8 + H2O + trimethylamine in the cytosol. Trimethylamine N-oxide reductase (demethylmenaquinol 8) (EC 1.6.6.9), encoded by (SEEE3407_RS27175 or SEEE3407_RS29080 or SEEE3407_RS37200) and (SEEE3407_RS29075 or SEEE3407_RS27180) and (SEEE3407_RS38145 or SEEE3407_RS29070 or SEEE3407_RS27185). MetaNetX MNXR26771.
- Glycerol 3-phosphate + Chinone <=> Dihydroxyacetone phosphate + Hydroquinone in the cytosol. sn-glycerol 3-phosphate:quinone oxidoreductase, encoded by WP_000448179.1.